Pathway: Vancomycin resistance - Klebsiella pneumoniae subsp. pneumoniae NTUH-K2044 (serotype K1)
KEGG pathway kpu01502
Organism: Klebsiella pneumoniae subsp. pneumoniae NTUH-K2044 (serotype K1) (Prokaryotes > Bacteria > Enterobacteria > Klebsiella)
Projected from a reference pathway through KEGG orthologs, so not all of it need apply to this organism.
Class: Human Diseases > Drug resistance: antimicrobial

## Genes
  ddl (KP1_1182): D-alanylalanine synthetase [K01921; EC 6.3.2.4]
  ddl (KP1_0914): D-alanylalanine synthetase [K01921; EC 6.3.2.4]
  alr (KP1_3431): alanine racemase [K01775; EC 5.1.1.1]
  alr (KP1_0295): alanine racemase [K01775; EC 5.1.1.1]
  murF (KP1_0908): D-alanine:D-alanine-adding enzyme [K01929; EC 6.3.2.10]
  mraY (KP1_0909): phospho-N-acetylmuramoyl-pentapeptide-transferase [K01000; EC 2.7.8.13]
  murG (KP1_0912): N-acetylglucosaminyl transferase [K02563; EC 2.4.1.227]
